Published model iMA871: Exchange and demand reactions
Organism: an organism that the file does not name
168 reactions.

Boundary reactions, extracellular, both ways: H2O; CO2; NH3; Nitrate; L-rhamnose; Methanol; Ethanol; Glycerol; Erythritol; D-Arabitol; L-Arabitol; Ribitol; Xylitol; Galactitol; D-Mannitol; D-Sorbitol; (S)-Malate; 2-Oxoglutarate; cis-Aconitate; Citrate; Fumarate; Isocitrate; Oxalate; Oxaloacetate; Pyruvate; Succinate; Acetate; Formate; D-Galactonate; D-Gluconate; Kojic acid; D-Lactate; L-Lactate; Tartrate; Propionate; 4-Aminobutanoate; Quinate; Shikimate; L-Alanine; L-Arginine; L-Asparagine; L-Aspartate; L-Cysteine; L-Glutamate; L-Glutamine; Glycine; L-Histidine; L-Isoleucine; L-Leucine; L-Lysine; L-Methionine; L-Phenylalanine; L-Proline; L-Serine; L-Threonine; L-Tryptophan; L-Tyrosine; L-Valine; L-Citrulline; L-Ornithine; beta-Alanine; Gallic acid; Phenylpyruvate; Benzoylamine; Benzonitrile; ATP; AMP; Allantoin; Hypoxanthine; Uracil; Uridine; Adenine; Quinolinate; Nicotinate; Nicotinamide; Xanthine; L-Kynurenine; 3-cyanopyridine; dethiobiotin; Biotin; 3-cyanopyridine; Glycerone (DHA/dihydroxyacetone); Acetaldehyde; Propionaldehyde.
Boundary reactions, extracellular, enters the system: Urea; Oxygen; Orthophosphate; Sulfite; D-Glucose; D-Galactose; D-Fructose; D-Mannose; L-Sorbose; L-Iditol; D-Arabinose; L-Arabinose; D-Ribose; D-Ribulose; D-Xylose; D-Xylulose; L-Xylulose; D-Erythrose; L-Erythrulose; Lactose; Maltose; Sucrose; alpha,alpha-Trehalose; Melibiose; Stachyose; Raffinose; Pectate; Cellotriose; Cellobiose; Cellulose; Amylopectin; Amylose; Glycogen; Starch; 1,3-beta-D-Glucan; Mannan; Arabinan; Xylans; d-Glucono-1,5-lactone; D-Galacturonate; D-Glucuronate; Butanoate; Hexanoate; Octanoate; Decanoate; Dodecanoate; Tetradecanoate; Tetradecenoate; Pentadecanoate; Hexadecanoate; Hexadecenoate; Hexadecadienoate; Heptadecanoate; Heptadecenoate; Octadecanoate; Octadecenoate; Octadecadienoate; Octadecatrienoate; Nonadecanoate; Nonadecenoate; Nonadecadienoate; Eicosanoate; Anthranilate; Benzoic acid; Coumarate; Dimethylterephthalate; Terephthalate; Protocatechuate; L-mandelate; D-mandelate; Ferulic acid; Vanillate; Indole; 3-hydroxybenzoate; m-hydroxybenzoate; Nicotinamide; Phenylacetate; Resocinol; Salicylate; Tannic acid; n-butylamine; Pentylamine; Xanthine.
Boundary reactions, cytoplasm, leaves the system: Ochratoxin A; Biomass.